Methionine and cysteine metabolism in Bacillus toyonensis HuB4 10
Subsystem of AGORA2 Bacillus toyonensis HuB4 10, a genome-scale metabolic model of Bacillus toyonensis HuB4 10, version 2.01. It holds 29 reactions and 40 genes.

1. 2-Hydroxy-3-keto-5-methylthiopentenyl-1-phosphate isomerase (HKMPPI), EC 5.3.2.5
   2-Hydroxy-3-keto-5-methylthiopentenyl-1-phosphate => 2,3-diketo-5-methylthio-1-phosphopentane  (cytosol)
   Genes: Bacillus_toyonensis_HuB4_10__.RAST.CDS.3312
   MetaNetX MNXR20759

2. Acireductone Synthase (Homo Sapiens) (DKMPPD3)
   2,3-diketo-5-methylthio-1-phosphopentane + H2O => 1,2-Dihydroxy-5-(Methylthio)Pent-1-En-3-One + H+ + phosphate  (cytosol)
   Genes: Bacillus_toyonensis_HuB4_10__.RAST.CDS.3313
   MetaNetX MNXR71471

3. Acireductone Dixoygenase 1 (Homo Sapiens) (DKMPPD2)
   1,2-Dihydroxy-5-(Methylthio)Pent-1-En-3-One + O2 => 2-keto-4-methylthiobutyrate + Formate + H+  (cytosol)
   Genes: Bacillus_toyonensis_HuB4_10__.RAST.CDS.3315
   MetaNetX MNXR81721

4. 2-keto-4-methylthiobutyrate transamination (UNK3), EC 2.6.1.5, 2.6.1.57
   2-keto-4-methylthiobutyrate + L-glutamate => 2-Oxoglutarate + L-methionine  (cytosol)
   Genes: Bacillus_toyonensis_HuB4_10__.RAST.CDS.3311
   KEGG R07396; MetaNetX MNXR95923

5. Methionine Adenosyltransferase (METAT), EC 2.5.1.6
   ATP + H2O + L-methionine => S-Adenosyl-L-methionine + phosphate + Diphosphate  (cytosol)
   Genes: Bacillus_toyonensis_HuB4_10__.RAST.CDS.4052
   Rhea 21083; KEGG R00177; MetaNetX MNXR101407

6. Methyltransferase (5MTHCYST), EC 2.1.1.-
   5 Methyltetrahydropteroyltri L glutamate + S-Adenosyl-L-homocysteine + H+ <=> S-Adenosyl-L-methionine + Tetrahydropteroyltri L glutamate  (cytosol)
   Genes: Bacillus_toyonensis_HuB4_10__.RAST.CDS.3276
   MetaNetX MNXR29256

7. S-Adenosyl-L-methionine DNA cytosine-5--methyltransferase (AMETDNAMT)
   S-Adenosyl-L-methionine + DNA cytosine => S-Adenosyl-L-homocysteine + DNA 5-methylcytosine + H+  (cytosol)
   Genes: Bacillus_toyonensis_HuB4_10__.RAST.CDS.3656
   MetaNetX MNXR59724

8. S-adenosylhomocysteine nucleosidase reversible (AHCYSNS_r), EC 3.2.2.9
   S-Adenosyl-L-homocysteine + H2O <=> Adenine + S-Ribosyl-L-homocysteine  (cytosol)
   Genes: (Bacillus_toyonensis_HuB4_10__.RAST.CDS.1793 or Bacillus_toyonensis_HuB4_10__.RAST.CDS.3655 or Bacillus_toyonensis_HuB4_10__.RAST.CDS.2117 or Bacillus_toyonensis_HuB4_10__.RAST.CDS.1053) and (Bacillus_toyonensis_HuB4_10__.RAST.CDS.1053 or Bacillus_toyonensis_HuB4_10__.RAST.CDS.2117 or Bacillus_toyonensis_HuB4_10__.RAST.CDS.3655 or Bacillus_toyonensis_HuB4_10__.RAST.CDS.1793)
   MetaNetX MNXR579

9. S-ribosylhomocysteine cleavage enzyme (RHCCE), EC 4.4.1.21
   S-Ribosyl-L-homocysteine => 4,5-dihydroxy-2,3-pentanedione + L-homocysteine  (cytosol)
   Genes: Bacillus_toyonensis_HuB4_10__.RAST.CDS.4079
   MetaNetX MNXR4623

10. O-Acetyl-L-homoserine acetate-lyase (AHSERL3), EC 2.5.1.49
   O-Acetyl-L-homoserine + Reduced thioredoxin + thiosulfate(2-) <=> Acetate + H+ + L-homocysteine + Sulfite + Oxidized thioredoxin  (cytosol)
   Genes: Bacillus_toyonensis_HuB4_10__.RAST.CDS.4651 or Bacillus_toyonensis_HuB4_10__.RAST.CDS.3539
   MetaNetX MNXR93985

11. cysteine synthase (Thiosulfate) (CYSS3r), EC 2.5.1.47
   O-Acetyl-L-serine + Reduced thioredoxin + thiosulfate(2-) <=> Acetate + L-cysteine + H+ + Sulfite + Oxidized thioredoxin  (cytosol)
   Genes: Bacillus_toyonensis_HuB4_10__.RAST.CDS.1025 or Bacillus_toyonensis_HuB4_10__.RAST.CDS.2191 or Bacillus_toyonensis_HuB4_10__.RAST.CDS.4795
   MetaNetX MNXR82091

12. Cysteine Desulfhydrase (CYSDS), EC 4.4.1.1
   L-cysteine + H2O => Hydrogen sulfide + Ammonium + Pyruvate  (cytosol)
   Genes: Bacillus_toyonensis_HuB4_10__.RAST.CDS.3653 or (Bacillus_toyonensis_HuB4_10__.RAST.CDS.3540 or Bacillus_toyonensis_HuB4_10__.RAST.CDS.4177)
   MetaNetX MNXR82085

13. O-acetylhomoserine (thiol)-lyase (AHSERL2), EC 2.5.1.49
   O-Acetyl-L-homoserine + Hydrogen sulfide => Acetate + H+ + L-homocysteine  (cytosol)
   Genes: 1053210.3.4588.peg
   MetaNetX MNXR30666

14. Cystathionine Beta-Synthase (CYSTS), EC 4.2.1.22
   L-homocysteine + L-serine => L-cystathionine + H2O  (cytosol)
   Genes: 1053210.3.1020_5.peg or 1053210.3.2160_5.peg or 1053210.3.3608_8.peg or 1053210.3.4735_5.peg
   Rhea 10115; KEGG R01290; MetaNetX MNXR97019

15. Cystathionine G-Lyase (CYSTGL), EC 4.4.1.1
   L-cystathionine + H2O => 2-Oxobutanoate + L-cysteine + Ammonium  (cytosol)
   Genes: Bacillus_toyonensis_HuB4_10__.RAST.CDS.3653
   Rhea 14008; KEGG R01001; MetaNetX MNXR97012

16. O-Acetyl-L-homoserine succinate-lyase (adding cysteine) (METB1), EC 2.5.1.48
   O-Acetyl-L-homoserine + L-cysteine => Acetate + L-cystathionine + H+  (cytosol)
   Genes: 1053210.3.3494.peg
   MetaNetX MNXR79604

17. cystathionine b-lyase (CYSTL), EC 4.4.1.8
   L-cystathionine + H2O => L-homocysteine + Ammonium + Pyruvate  (cytosol)
   Genes: 1053210.3.3495_18.peg
   MetaNetX MNXR93712

18. Methionine Synthase (METS), EC 2.1.1.13
   5-Methyltetrahydrofolate + L-homocysteine => H+ + L-methionine + 5,6,7,8-Tetrahydrofolate  (cytosol)
   Genes: 1053210.3.3492.peg
   Rhea 11175; KEGG R00946; MetaNetX MNXR101481

19. L-methionine-S-oxide reductase, reversible (METSOXR1r), EC 1.8.4.13, 1.8.4.14
   L-Methionine Sulfoxide + Reduced thioredoxin <=> H2O + L-methionine + Oxidized thioredoxin  (cytosol)
   Genes: Bacillus_toyonensis_HuB4_10__.RAST.CDS.4682 or Bacillus_toyonensis_HuB4_10__.RAST.CDS.1039
   MetaNetX MNXR83306

20. 5 methyltetrahydropteroyltriglutamate homocysteine S methyltransferase (MTHPTGHM), EC 2.1.1.14
   5 Methyltetrahydropteroyltri L glutamate + L-homocysteine => L-methionine + Tetrahydropteroyltri L glutamate  (cytosol)
   Genes: 1053210.3.3234_18.peg
   MetaNetX MNXR7613

21. O-succinylhomoserine lyase reversible (SHSL1r), EC 4.2.99.9
   L-cysteine + O-Succinyl-L-homoserine <=> L-cystathionine + H+ + Succinate  (cytosol)
   Genes: Bacillus_toyonensis_HuB4_10__.RAST.CDS.3539
   MetaNetX MNXR15065

22. cysteine synthase (CYSS), EC 2.5.1.47
   O-Acetyl-L-serine + Hydrogen sulfide => Acetate + L-cysteine + H+  (cytosol)
   Genes: 1053210.3.1020_5.peg or 1053210.3.2160_5.peg or 1053210.3.3608_8.peg or 1053210.3.4735_5.peg
   MetaNetX MNXR30965

23. O-succinylhomoserine lyase (H2S), irreversible (SHSL2), EC 4.2.99.9
   Hydrogen sulfide + O-Succinyl-L-homoserine => H+ + L-homocysteine + Succinate  (cytosol)
   Genes: Bacillus_toyonensis_HuB4_10__.RAST.CDS.4651
   MetaNetX MNXR32404

24. homoserine O-trans-acetylase (HSERTA), EC 2.3.1.31
   Acetyl-CoA + L-homoserine <=> O-Acetyl-L-homoserine + CoA  (cytosol)
   Genes: 1053210.3.3962.peg
   MetaNetX MNXR3046

25. homoserine O-succinyltransferase (HSST), EC 2.3.1.46
   L-homoserine + Succinyl-CoA => CoA + O-Succinyl-L-homoserine  (cytosol)
   Genes: 1053210.3.4587.peg
   MetaNetX MNXR3051

26. O-succinylhomoserine lyase (elimination) (SHSL4)
   H2O + O-Succinyl-L-homoserine => 2-Oxobutanoate + H+ + Ammonium + Succinate  (cytosol)
   Genes: Bacillus_toyonensis_HuB4_10__.RAST.CDS.3539

27. RE3009C
   Phosphoadenosine phosphosulfate + Reduced thioredoxin => 2 H+ + adenosine 3,5-bismonophosphate(4-) + Sulfite + Oxidized thioredoxin  (cytosol)
   Genes: Bacillus_toyonensis_HuB4_10__.RAST.CDS.681 and Bacillus_toyonensis_HuB4_10__.RAST.CDS.681
   MetaNetX MNXR83571

28. Serine acetyltransferase (EC 2.3.1.30) (SERATi)
   Acetyl-CoA + L-serine => O-Acetyl-L-serine + CoA  (cytosol)
   Genes: 1053210.3.3210_3.peg or 1053210.3.5309_1.peg
   MetaNetX MNXR4808

29. L-Serine Ammonia-Lyase Ec:4.3.1.17 (r0060)
   L-serine => Ammonium + Pyruvate  (cytosol)
   Genes: (Bacillus_toyonensis_HuB4_10__.RAST.CDS.1099 or Bacillus_toyonensis_HuB4_10__.RAST.CDS.3415) and (Bacillus_toyonensis_HuB4_10__.RAST.CDS.3414 or Bacillus_toyonensis_HuB4_10__.RAST.CDS.1100)
   MetaNetX MNXR84190

Genes: Bacillus_toyonensis_HuB4_10__.RAST.CDS.3276, Bacillus_toyonensis_HuB4_10__.RAST.CDS.1793, Bacillus_toyonensis_HuB4_10__.RAST.CDS.3655, Bacillus_toyonensis_HuB4_10__.RAST.CDS.2117, Bacillus_toyonensis_HuB4_10__.RAST.CDS.1053, 1053210.3.4588.peg, Bacillus_toyonensis_HuB4_10__.RAST.CDS.4651, Bacillus_toyonensis_HuB4_10__.RAST.CDS.3539, Bacillus_toyonensis_HuB4_10__.RAST.CDS.3656, Bacillus_toyonensis_HuB4_10__.RAST.CDS.3653, Bacillus_toyonensis_HuB4_10__.RAST.CDS.3540, Bacillus_toyonensis_HuB4_10__.RAST.CDS.4177, 1053210.3.1020_5.peg, 1053210.3.2160_5.peg, 1053210.3.3608_8.peg, 1053210.3.4735_5.peg, Bacillus_toyonensis_HuB4_10__.RAST.CDS.1025, Bacillus_toyonensis_HuB4_10__.RAST.CDS.2191, Bacillus_toyonensis_HuB4_10__.RAST.CDS.4795, 1053210.3.3495_18.peg, Bacillus_toyonensis_HuB4_10__.RAST.CDS.3315, Bacillus_toyonensis_HuB4_10__.RAST.CDS.3313, Bacillus_toyonensis_HuB4_10__.RAST.CDS.3312, 1053210.3.3962.peg, 1053210.3.4587.peg, Bacillus_toyonensis_HuB4_10__.RAST.CDS.4052, 1053210.3.3494.peg, 1053210.3.3492.peg, Bacillus_toyonensis_HuB4_10__.RAST.CDS.4682, Bacillus_toyonensis_HuB4_10__.RAST.CDS.1039, 1053210.3.3234_18.peg, Bacillus_toyonensis_HuB4_10__.RAST.CDS.681, Bacillus_toyonensis_HuB4_10__.RAST.CDS.4079, 1053210.3.3210_3.peg, 1053210.3.5309_1.peg, Bacillus_toyonensis_HuB4_10__.RAST.CDS.3311, Bacillus_toyonensis_HuB4_10__.RAST.CDS.1099, Bacillus_toyonensis_HuB4_10__.RAST.CDS.3415, Bacillus_toyonensis_HuB4_10__.RAST.CDS.3414, Bacillus_toyonensis_HuB4_10__.RAST.CDS.1100